One subsystem of bin_001 (David-Lee86/min-com-choc), a genome-scale metabolic model of an organism or community that the file does not name: 8 reactions and 6 genes.

reaction | equation | compartment | EC | gene rule | PMID
L-Valine:2-oxoglutarate aminotransferase | L-valine + 2-oxoglutarate <=> L-glutamate + 3-methyl-2-oxobutanoate | cytosol | - | (bin_001_contig5_118526_119620_+) or (bin_001_contig5_165055_165849_-) | -
3-Methyl-2-oxobutanoate:NAD+ oxidoreductase | 3-methyl-2-oxobutanoate + CoA + NAD+ => isobutanoyl-CoA + CO2 + NADH | cytosol | - | - | -
isobutyryl-CoA dehydrogenase | isobutanoyl-CoA + an oxidized electron-transfer flavoprotein + H+ => methylacrylyl-CoA + a reduced electron-transfer flavoprotein | cytosol | - | - | -
methylacrylyl-CoA hydratase | methylacrylyl-CoA + H2O => (S)-3-hydroxy-isobutanoyl-CoA | cytosol | - | - | -
3-hydroxy-2-methylpropanoyl-CoA hydrolase | (S)-3-hydroxy-isobutanoyl-CoA + H2O => (S)-3-hydroxy-isobutanoate + H+ + CoA | cytosol | - | - | -
3-HYDROXYISOBUTYRATE-DEHYDROGENASE-RXN | (S)-3-hydroxy-isobutanoate + NAD+ => H+ + NADH + (S)-methylmalonate-semialdehyde | cytosol | - | (bin_001_contig9_261332_261469_-) or (bin_001_contig9_261499_262233_-) | -
RXN-11213 | (S)-methylmalonate-semialdehyde + CoA + NAD+ + H2O => propanoyl-CoA + hydrogencarbonate + NADH + H+ | cytosol | - | - | -
L-3-Amino-isobutanoate:2-oxoglutarate aminotransferase | 2-oxoglutarate + (S)-3-amino-2-methylpropanoate <=> L-glutamate + (S)-methylmalonate-semialdehyde | cytosol | - | (bin_001_contig19_2174_3130_+) or (bin_001_contig19_3148_3453_+) | -

Subsystem: L-valine degradation I